# One carbon pool by folate - Cupriavidus sp. DF5525
KEGG pathway cupd00670
Organism: Cupriavidus sp. DF5525 (Prokaryotes > Bacteria > Betaproteobacteria > Cupriavidus)
Genes are placed on KEGG's reference pathway by orthology. The organism may not use every step.
Only part of this genome's gene assignments is listed here.
Class: Metabolism > Metabolism of cofactors and vitamins

[Reactions]
- 5,10-Methylenetetrahydrofolate <=> 5,10-Methenyltetrahydrofolate. 5,10-Methylenetetrahydrofolate + NADP+ <=> 5,10-Methenyltetrahydrofolate + NADPH (R01220, EC 1.5.1.5). Catalysed by methylenetetrahydrofolate dehydrogenase (NADP+) / methenyltetrahydrofolate cyclohydrolase: folD (ABNX08_006875).
- 5,10-Methenyltetrahydrofolate <=> 10-Formyltetrahydrofolate. 5,10-Methenyltetrahydrofolate + H2O <=> 10-Formyltetrahydrofolate + H+ (R01655, EC 3.5.4.9). Catalysed by methylenetetrahydrofolate dehydrogenase (NADP+) / methenyltetrahydrofolate cyclohydrolase: folD.
- Choline => Betaine aldehyde. Choline + Acceptor <=> Betaine aldehyde + Reduced acceptor (R01025, EC 1.1.99.1). Catalysed by choline dehydrogenase: betA (ABNX08_030125).
- S-Adenosyl-L-homocysteine => L-Homocysteine. S-Adenosyl-L-homocysteine + H2O <=> Adenosine + L-Homocysteine (R00192, EC 3.13.2.1). Catalysed by adenosylhomocysteinase: ahcY (ABNX08_001010).
- Tetrahydrofolate <=> 5,10-Methylenetetrahydrofolate. [Protein]-S8-aminomethyldihydrolipoyllysine + Tetrahydrofolate <=> Dihydrolipoylprotein + 5,10-Methylenetetrahydrofolate + Ammonia (R04125, EC 2.1.2.10). Catalysed by glycine cleavage system T protein (aminomethyltransferase): gcvT (ABNX08_020485).
- 5,10-Methenyltetrahydrofolate => Folinic acid. Folinic acid <=> 5,10-Methenyltetrahydrofolate + H2O (R02300, EC 2.1.2.10). Catalysed by glycine cleavage system T protein (aminomethyltransferase): gcvT.
- 10-Formyltetrahydrofolate => Tetrahydrofolate. 10-Formyltetrahydrofolate + H2O <=> Formate + Tetrahydrofolate (R00944, EC 3.5.1.10). Catalysed by formyltetrahydrofolate deformylase: purU (ABNX08_014900).
- 10-Formyltetrahydrofolate <=> Tetrahydrofolate. 10-Formyltetrahydrofolate + 1-(5'-Phosphoribosyl)-5-amino-4-imidazolecarboxamide <=> Tetrahydrofolate + 1-(5'-Phosphoribosyl)-5-formamido-4-imidazolecarboxamide (R04560, EC 2.1.2.3). Catalysed by phosphoribosylaminoimidazolecarboxamide formyltransferase / IMP cyclohydrolase: purH (ABNX08_002425).
